AGORA2 Bacillus cereus ATCC 10876: Tryptophan metabolism
Organism: Bacillus cereus ATCC 10876
20 reactions and 46 genes.

1. Acetyl Coenzyme A C-Acetyltransferase, EC 2.3.1.9
   2 Acetyl-CoA <=> Acetoacetyl-CoA + CoA  (cytosol)
   Genes: DJ50_RS02640 or (DJ50_RS01040 or DJ50_RS07810 or DJ50_RS10395) or (DJ50_RS10395 or WP_000552070.1 or WP_001206333.1 or DJ50_RS07810 or DJ50_RS01040 or WP_033683993.1 or WP_001078002.1)

2. anthranilate synthase, EC 4.1.3.27
   chorismate + L-glutamine => anthranilate + L-glutamate + H+ + Pyruvate  (cytosol)
   Genes: 526980.3.2137_2.peg or 526980.3.2138_1.peg

3. anthranilate phosphoribosyltransferase, EC 2.4.2.18
   anthranilate + 5-Phospho-alpha-D-ribose 1-diphosphate => Diphosphate + N-(5-Phospho-D-ribosyl)anthranilate  (cytosol)
   Genes: 526980.3.2136_5.peg

4. phosphoribosylanthranilate isomerase, EC 5.3.1.24
   N-(5-Phospho-D-ribosyl)anthranilate <=> 1-(2-Carboxyphenylamino)-1-deoxy-D-ribulose 5-phosphate  (cytosol)
   Genes: 526980.3.2134_6.peg

5. indole-3-glycerol-phosphate synthase, EC 4.1.1.48
   1-(2-Carboxyphenylamino)-1-deoxy-D-ribulose 5-phosphate + H+ => C-(3-Indolyl)-glycerol 3-phosphate + CO2 + H2O  (cytosol)
   Genes: 526980.3.2135_9.peg

6. tryptophan synthase (indoleglycerol phosphate), EC 4.2.1.20
   C-(3-Indolyl)-glycerol 3-phosphate + L-serine => Glyceraldehyde 3-phosphate + H2O + L-tryptophan  (cytosol)
   Genes: 526980.3.2132_10.peg or 526980.3.2133_11.peg

7. (1S,2R)-1-C-(indol-3-yl)glycerol 3-phosphate, EC 4.2.1.20
   C-(3-Indolyl)-glycerol 3-phosphate <=> Glyceraldehyde 3-phosphate + Indole  (cytosol)
   Genes: (DJ50_RS24550 and DJ50_RS24555) or DJ50_RS05570

8. tryptophan synthase (indole), EC 4.2.1.122, 4.2.1.20
   Indole + L-serine => H2O + L-tryptophan  (cytosol)
   Genes: (DJ50_RS24555 and DJ50_RS24550) or DJ50_RS05570

9. Tryptophan 2-monooxygenase, EC 1.13.12.3
   O2 + L-tryptophan => CO2 + H2O + Indole-3-acetamide  (cytosol)
   Genes: DJ50_RS21525 or DJ50_RS21065

10. L-Tryptophan:Oxygen 2, 3-Oxidoreductase (Decyclizing), EC 1.13.11.11, 1.13.11.52
   O2 + L-tryptophan => N-formyl-L-kynurenine  (cytosol)
   Genes: (WP_000661953.1 or DJ50_RS17115) or (WP_000661953.1 or DJ50_RS17115)

11. N-Formyl-L-Kynurenine Amidohydrolase, EC 3.5.1.9
   N-formyl-L-kynurenine + H2O => L-kynurenine + Formate + H+  (cytosol)
   Genes: DJ50_RS17110

12. Kynurenine 3-Monooxygenase, EC 1.14.13.9
   L-kynurenine + H+ + NADPH + O2 => H2O + 3-hydroxy-L-kynurenine + NADP+  (cytosol)
   Genes: DJ50_RS12155

13. 3-Hydroxy-L-Kynurenine Hydrolase, EC 3.7.1.3
   H2O + 3-hydroxy-L-kynurenine => 3-hydroxyanthranilate + L-alanine  (cytosol)
   Genes: WP_000276259.1 or DJ50_RS17105

14. Catalase, EC 1.11.1.6
   2 3-hydroxyanthranilate + 4 O2 => Cinnavalininate + 2 Hydrogen peroxide + 4 H+ + 2 superoxide  (cytosol)
   Genes: WP_001005109.1 or WP_033693026.1 or WP_033693035.1 or DJ50_RS15815 or DJ50_RS26625 or WP_001069181.1 or DJ50_RS24975

15. anthranilate synthase 2, EC 4.1.3.27
   chorismate + Ammonium => anthranilate + H2O + H+ + Pyruvate  (cytosol)
   Genes: (DJ50_RS24575 and DJ50_RS24580) or (DJ50_RS19700 or WP_000312635.1)

16. 5-(2-Formylethyl)-4,6-dihydroxypicolinate: NADP+ Oxidoreductase
   5-(beta-Formylethyl)-4,6-dihydroxypicolinate + H2O + NADP+ <=> 5-(beta-Carboxyethyl)-4,6-dihydroxypicolinate + 2 H+ + NADPH  (cytosol)
   Genes: WP_000591703.1 or DJ50_RS19355 or WP_000414846.1 or DJ50_RS09480

17. 5-(2-Formylethyl)-4,6-dihydroxypicolinate: NAD+ Oxidoreductase
   5-(beta-Formylethyl)-4,6-dihydroxypicolinate + H2O + NAD+ <=> 5-(beta-Carboxyethyl)-4,6-dihydroxypicolinate + 2 H+ + NADH  (cytosol)
   Genes: DJ50_RS09480 or WP_000414846.1 or WP_000591703.1 or DJ50_RS19355

18. 3-Hydroxy-L-glutamate 1-carboxy-lyase
   3-Hydroxy-L-glutamate + H+ <=> 4-Amino-3-hydroxybutanoate + CO2  (cytosol)
   Genes: DJ50_RS25595 or WP_000747510.1

19. Picolinic Acid Decarboxylase, EC 4.1.1.45
   cis,cis-2-amino-3-(3-oxoprop-1-enyl)but-2-enedioate + H+ => 2-aminomuconate 6-semialdehyde(1-) + CO2  (cytosol)
   Genes: WP_000108802.1

20. serotonin O-methyltransferase
   5-Methyltetrahydrofolate + Serotonin <=> 5-Methoxytryptamine + H+ + 5,6,7,8-Tetrahydrofolate  (cytosol)
   Genes: DJ50_RS24710 or WP_000444389.1